Transport [c, v] in Saccharomyces cerevisiae S288C
Subsystem of The Consensus Genome-Scale Metabolic Model of Yeast (hongzhonglu/digital_cell_course), a genome-scale metabolic model of Saccharomyces cerevisiae S288C. It holds 44 reactions and 16 genes.

1. reduced glutathione via ABC system (r_0964)
   ATP [cytoplasm] + glutathione [cytoplasm] + H2O [cytoplasm] → ADP [cytoplasm] + glutathione [vacuole] + H+ [cytoplasm] + phosphate [cytoplasm]
   Genes: YCF1 [YDR135C]
   Evidence: PMID 9729482

2. glutathione transport (r_1168)
   glutathione [cytoplasm] ⇌ glutathione [vacuole]
   Genes: YCF1 [YDR135C] or BPT1 [YLL015W]
   Evidence: PMID 10790694

3. glycogen vacuolar 'transport' via autophagy (r_1174)
   glycogen [cytoplasm] → glycogen [vacuole]
   Evidence: PMID 11486014

4. L-aspartate transport (r_1189)
   H+ [vacuole] + L-aspartate [vacuole] → H+ [cytoplasm] + L-aspartate [cytoplasm]
   Genes: AVT6 [YER119C]
   Evidence: PMID 11274162

5. L-glutamate transport (r_1195)
   H+ [vacuole] + L-glutamate [vacuole] → H+ [cytoplasm] + L-glutamate [cytoplasm]
   Genes: AVT6 [YER119C]
   Evidence: PMID 11274162

6. L-histidine transport, vacuolar (r_1200)
   H+ [vacuole] + L-histidine [cytoplasm] → H+ [cytoplasm] + L-histidine [vacuole]
   Genes: YPQ1 [YOL092W] or VBA2 [YBR293W] or VBA3 [YCL069W] or VBA1 [YMR088C]
   Evidence: PMID 15572352

7. L-lysine transport (r_1212)
   H+ [vacuole] + L-lysine [cytoplasm] → H+ [cytoplasm] + L-lysine [vacuole]
   Genes: YPQ1 [YOL092W] or VBA2 [YBR293W] or VBA3 [YCL069W] or VBA1 [YMR088C]
   Evidence: PMID 15572352

8. putrescine transport (r_1252)
   H+ [vacuole] + putrescine [cytoplasm] ⇌ H+ [cytoplasm] + putrescine [vacuole]
   Genes: TPO1 [YLL028W] or TPO4 [YOR273C]
   Evidence: PMID 11171066

9. spermidine transport (r_1261)
   H+ [vacuole] + spermidine [cytoplasm] ⇌ H+ [cytoplasm] + spermidine [vacuole]
   Genes: TPO1 [YLL028W] or TPO4 [YOR273C]
   Evidence: PMID 11171066

10. spermine transport (r_1263)
   H+ [vacuole] + spermine [cytoplasm] ⇌ H+ [cytoplasm] + spermine [vacuole]
   Genes: TPO2 [YGR138C] or TPO1 [YLL028W] or TPO4 [YOR273C] or TPO3 [YPR156C]
   Evidence: PMID 11171066

11. H+ diffusion (r_1831)
   H+ [cytoplasm] ⇌ H+ [vacuole]

12. phosphate transport (r_2008)
   phosphate [cytoplasm] ⇌ phosphate [vacuole]
   Genes: PHO91 [YNR013C]

13. trehalose vacuolar transport (r_2080)
   trehalose [cytoplasm] ⇌ trehalose [vacuole]

14. water diffusion (r_2099)
   H2O [cytoplasm] ⇌ H2O [vacuole]

15. Vacuolar cation-chloride cotransporter 1 (Vacuolar homolog of CCC family protein 1) (r_4167), EC 3.6.3.7
   sodium [vacuole] + potassium [vacuole] + chloride [vacuole] ⇌ potassium [cytoplasm] + sodium [cytoplasm] + chloride [cytoplasm]
   Genes: VHC1 [YBR235W]
   Note: added after new annotation (PR #142)

16. L-alanyl-L-glutamate transport in via proton symport (r_4399)
   H+ [cytoplasm] + Ala-Glu [cytoplasm] ⇌ H+ [vacuole] + Ala-Glu [vacuole]
   Note: added after the Biolog update (PR #149); rhea:35131;Ala-Glu_N Source

17. Ala-Thr transport via proton symport (r_4401)
   H+ [cytoplasm] + Ala-Thr [cytoplasm] ⇌ H+ [vacuole] + Ala-Thr [vacuole]
   Note: added after the Biolog update (PR #149); Ala-Thr_N Source

18. Gly-Met transport via proton symport (r_4423)
   H+ [cytoplasm] + Gly-Met [cytoplasm] ⇌ H+ [vacuole] + Gly-Met [vacuole]
   Note: added after the Biolog update (PR #149); seed:rxn12552;Gly-Met_N Source

19. Gly-Gln transport via proton symport (r_4425)
   H+ [cytoplasm] + Gly-Gln [cytoplasm] ⇌ H+ [vacuole] + Gly-Gln [vacuole]
   Note: added after the Biolog update (PR #149); seed:rxn12555;Gly-Gln_N Source

20. Ala-Gln transport via proton symport (r_4426)
   H+ [cytoplasm] + Ala-Gln [cytoplasm] ⇌ H+ [vacuole] + Ala-Gln [vacuole]
   Note: added after the Biolog update (PR #149); seed:rxn12568;Ala-Gln_N Source

21. Ala-His transport via proton symport (r_4430)
   H+ [cytoplasm] + Ala-His [cytoplasm] ⇌ H+ [vacuole] + Ala-His [vacuole]
   Note: added after the Biolog update (PR #149); seed:rxn12594;Ala-His_N Source

22. ala-L-asp-L transport via proton symport (r_4431)
   H+ [cytoplasm] + Ala-Asp [cytoplasm] ⇌ H+ [vacuole] + Ala-Asp [vacuole]
   Note: added after the Biolog update (PR #149); seed:rxn12628;Ala-Asp_N Source

23. Gly-Glu transport via proton symport (cytosol to vacuole) (r_4438)
   H+ [cytoplasm] + Gly-Glu [cytoplasm] ⇌ H+ [vacuole] + Gly-Glu [vacuole]
   Note: added after the Biolog update (PR #149); Gly-Glu_N Source

24. L-methionine transport, vacuoluar (r_4440)
   L-methionine [cytoplasm] ⇌ L-methionine [vacuole]
   Note: added after the Biolog update (PR #149); L-methionine_N Source

25. L-threonine transport, vacuoluar (r_4441)
   L-threonine [cytoplasm] ⇌ L-threonine [vacuole]
   Note: added after the Biolog update (PR #149); L-threonine_N Source

26. Met-Ala transport via proton symport (cytosol to vacuole) (r_4449)
   H+ [cytoplasm] + Met-Ala [cytoplasm] ⇌ H+ [vacuole] + Met-Ala [vacuole]
   Note: added after the Biolog update (PR #149); Met-Ala_N Source

27. Ala-Leu transport via proton symport (cytosol to vacuole) (r_4472)
   H+ [cytoplasm] + Ala-Leu [cytoplasm] ⇌ H+ [vacuole] + Ala-Leu [vacuole]
   Note: added after the Biolog update (PR #149); Ala-Leu_N Source

28. L-alanylglycine transport via proton antiport (r_4474)
   H+ [cytoplasm] + Ala-Gly [cytoplasm] ⇌ H+ [vacuole] + Ala-Gly [vacuole]
   Note: added after the Biolog update (PR #149); seed:rxn12625;Ala-Gly_N Source

29. Gly-Asn transport via proton symport (r_4479)
   H+ [cytoplasm] + Gly-Asn [cytoplasm] ⇌ H+ [vacuole] + Gly-Asn [vacuole]
   Note: added after the Biolog update (PR #149); Gly-Asn_N Source

30. L-alanine transport in via proton symport (r_4482)
   H+ [cytoplasm] + L-alanine [cytoplasm] ⇌ H+ [vacuole] + L-alanine [vacuole]
   Note: added after the Biolog update (PR #149); rhea:29443;L-alanine_N Source

31. Glycine transport (vacuole) (r_4483)
   H+ [cytoplasm] + L-glycine [cytoplasm] ⇌ H+ [vacuole] + L-glycine [vacuole]
   Note: added after the Biolog update (PR #149); rhea:28899;L-glycine_N Source

32. ATP transport (r_4619), EC 2.7.4.6
   ATP [cytoplasm] + ADP [vacuole] ⇌ ADP [cytoplasm] + ATP [vacuole]
   Note: added after Gapfilling (PR #185); rhea:34999; unknown transporter

33. D-mannose 6-phosphate transport (r_4620)
   D-mannose 6-phosphate [cytoplasm] ⇌ D-mannose 6-phosphate [vacuole]
   Note: added after Gapfilling (PR #185); seed:rxn08880; unknown transporter

34. polyphosphate transport, v-c (r_4744)
   H+ [vacuole] + polyphosphate [vacuole] ⇌ H+ [cytoplasm] + polyphosphate [cytoplasm]
   Note: Volatile esters and polyphosphate curation (PR #337)

35. L-asparagine transport (r_1187)
   H+ [vacuole] + L-asparagine [cytoplasm] → H+ [cytoplasm] + L-asparagine [vacuole]
   Genes: AVT1 [YJR001W]
   Evidence: PMID 11274162

36. L-aspartate transport (r_1188)
   H+ [vacuole] + L-asparagine [vacuole] → H+ [cytoplasm] + L-asparagine [cytoplasm]
   Genes: AVT3 [YKL146W] or AVT4 [YNL101W]
   Evidence: PMID 11274162

37. L-glutamine transport (r_1197)
   H+ [vacuole] + L-glutamine [cytoplasm] → H+ [cytoplasm] + L-glutamine [vacuole]
   Genes: AVT1 [YJR001W]
   Evidence: PMID 11274162

38. L-glutamine transport (r_1198)
   H+ [vacuole] + L-glutamine [vacuole] → H+ [cytoplasm] + L-glutamine [cytoplasm]
   Genes: AVT3 [YKL146W] or AVT4 [YNL101W]
   Evidence: PMID 11274162

39. L-isoleucine transport (r_1203)
   H+ [vacuole] + L-isoleucine [cytoplasm] → H+ [cytoplasm] + L-isoleucine [vacuole]
   Genes: AVT1 [YJR001W]
   Evidence: PMID 11274162

40. L-isoleucine transport (r_1204)
   H+ [vacuole] + L-isoleucine [vacuole] → H+ [cytoplasm] + L-isoleucine [cytoplasm]
   Genes: AVT3 [YKL146W] or AVT4 [YNL101W]
   Evidence: PMID 11274162

41. L-leucine transport, vacuoluar (r_1209)
   H+ [vacuole] + L-leucine [cytoplasm] → H+ [cytoplasm] + L-leucine [vacuole]
   Genes: AVT1 [YJR001W]
   Evidence: PMID 11274162

42. L-leucine transport, vacuoluar (r_1210)
   H+ [vacuole] + L-leucine [vacuole] → H+ [cytoplasm] + L-leucine [cytoplasm]
   Genes: AVT3 [YKL146W] or AVT4 [YNL101W]
   Evidence: PMID 11274162

43. L-tyrosine transport (r_1221)
   H+ [vacuole] + L-tyrosine [cytoplasm] → H+ [cytoplasm] + L-tyrosine [vacuole]
   Genes: VBA2 [YBR293W] or AVT1 [YJR001W]
   Evidence: PMID 15572352

44. L-tyrosine transport (r_1222)
   H+ [vacuole] + L-tyrosine [vacuole] → H+ [cytoplasm] + L-tyrosine [cytoplasm]
   Genes: AVT3 [YKL146W] or AVT4 [YNL101W]
   Evidence: PMID 11274162